One subsystem of Lactobacillus iners AB-1 (Tjmoutinho/Lactobacillus), a genome-scale metabolic model of Lactobacillus iners: 9 reactions and 8 genes.
The model file names no subsystems; reactions are grouped by the subsystem or pathway that their identifiers have in BiGG, VMH, KEGG or MetaCyc, so a group may be only a fragment of its pathway.

reaction | equation | compartment | EC | gene rule | PMID
sn-Glycero-3-phosphocholine glycerophosphohydrolase | H2O + Glycerophosphocholine → H+ + Glycerol-3-phosphate + Choline | cytosol | 3.1.4.2, 3.1.4.46 | 713605_._5_._peg_._611 | -
sn-Glycerol-3-phosphate:oxygen 2-oxidoreductase | O2 + Glycerol-3-phosphate → H2O2 + Glycerone-phosphate | cytosol | 1.1.3.21 | 713605_._5_._peg_._311 or 713605_._5_._peg_._312 | -
sn-Glycerol-3-phosphate:NADP+ 2-oxidoreductase | NADP + Glycerol-3-phosphate ⇌ NADPH + H+ + Glycerone-phosphate | cytosol | 1.1.1.94 | 713605_._5_._peg_._115 or 713605_._5_._peg_._115 | -
sn-Glycerol-3-phosphate:NAD+ 2-oxidoreductase | NAD + Glycerol-3-phosphate ⇌ NADH + H+ + Glycerone-phosphate | cytosol | 1.1.1.8, 1.1.1.94 | 713605_._5_._peg_._115 or 713605_._5_._peg_._115 | -
sn-Glycero-3-phosphoethanolamine glycerophosphohydrolase | H2O + Glycerophosphoethanolamine ⇌ H+ + Glycerol-3-phosphate + Aminoethanol | cytosol | 3.1.4.2, 3.1.4.46 | 713605_._5_._peg_._611 | -
CTP:sn-glycerol-3-phosphate cytidylyltransferase | CTP + Glycerol-3-phosphate ⇌ PPi + CDPglycerol | cytosol | 2.7.7.39 | 713605_._5_._peg_._79 | -
ethanolamine ammonia-lyase (acetaldehyde-forming) | Aminoethanol ⇌ NH3 + Acetaldehyde | cytosol | 4.3.1.7 | 713605_._5_._peg_._566 | -
ATP:choline phosphotransferase | ATP + Choline ⇌ ADP + H+ + Phosphocholine | cytosol | 2.7.1.32 | 713605_._5_._peg_._923 | -
CTP:ethanolamine-phosphate cytidylyltransferase | CTP + Phosphoethanolamine ⇌ PPi + CDPethanolamine | cytosol | 2.7.7.14 | 713605_._5_._peg_._840 | -

Subsystem: Glycerophospholipid metabolism